AGORA2 Eubacterium rectale ERR1022399: Vitamin B2 metabolism
Organism: Eubacterium rectale ERR1022399
9 reactions and 8 genes.

- D-ribulose 5-phosphate(2-) -> 3,4-dihydroxy-2-butanone 4-phosphate + Formate + H+ in the cytosol. 3,4-Dihydroxy-2-butanone-4-phosphate synthase (EC 4.1.99.12), encoded by ERR1022399.contigs.RAST.CDS.2396 and ERR1022399.contigs.RAST.CDS.2396.
- 4-(1-D-Ribitylamino)-5-aminouracil + 3,4-dihydroxy-2-butanone 4-phosphate -> 6,7-Dimethyl-8-(1-D-ribityl)lumazine + 2 H2O + phosphate in the cytosol. riboflavin synthase (EC 2.5.1.9), encoded by ERR1022399.contigs.RAST.CDS.2397.
- 2 6,7-Dimethyl-8-(1-D-ribityl)lumazine -> 4-(1-D-Ribitylamino)-5-aminouracil + Riboflavin in the cytosol. riboflavin synthase (EC 2.5.1.9), encoded by ERR1022399.contigs.RAST.CDS.2395.
- ATP + Riboflavin -> ADP + FMN + H+ in the cytosol. Riboflavin Kinase (EC 2.7.1.26), encoded by ERR1022399.contigs.RAST.CDS.2283 and ERR1022399.contigs.RAST.CDS.2283.
- ATP + FMN + H+ -> FAD + Diphosphate in the cytosol. FMN Adenylyltransferase (EC 2.7.7.2), encoded by ERR1022399.contigs.RAST.CDS.2283 and ERR1022399.contigs.RAST.CDS.2283.
- GTP + 3 H2O -> 2,5-Diamino-6-hydroxy-4-(5-phosphoribosylamino)-pyrimidine + Formate + 2 H+ + Diphosphate in the cytosol. GTP cyclohydrolase II (EC 3.5.4.25), encoded by ERR1022399.contigs.RAST.CDS.2396.
- 2,5-Diamino-6-hydroxy-4-(5-phosphoribosylamino)-pyrimidine + H2O + H+ -> 5-Amino-6-(5-phosphoribosylamino)uracil + Ammonium in the cytosol. diaminohydroxyphosphoribosylaminopyrimidine deaminase (EC 3.5.4.26), encoded by ERR1022399.contigs.RAST.CDS.2394 and ERR1022399.contigs.RAST.CDS.2394.
- 5-Amino-6-(5-phosphoribosylamino)uracil + H+ + NADPH -> 5-Amino-6-(5-phosphoribitylamino)uracil + NADP+ in the cytosol. 5-amino-6-(5-phosphoribosylamino)uracil reductase (EC 1.1.1.193), encoded by ERR1022399.contigs.RAST.CDS.2394.
- ATP + GTP -> AMP + Guanosine 3-diphosphate 5-triphosphate + H+ in the cytosol. GTP diphosphokinase (EC 2.7.6.5), encoded by ERR1022399.contigs.RAST.CDS.2432 or (ERR1022399.contigs.RAST.CDS.2858 or ERR1022399.contigs.RAST.CDS.1615).

Genes: ERR1022399.contigs.RAST.CDS.2394, ERR1022399.contigs.RAST.CDS.2396, ERR1022399.contigs.RAST.CDS.2283, ERR1022399.contigs.RAST.CDS.2432, ERR1022399.contigs.RAST.CDS.2858, ERR1022399.contigs.RAST.CDS.1615, ERR1022399.contigs.RAST.CDS.2397, ERR1022399.contigs.RAST.CDS.2395